One subsystem of Path2Models BMID000000140708, a genome-scale metabolic model of Brachybacterium faecium (strain ATCC 43885 / DSM 4810 / NCIB 9860): 16 reactions and 13 genes.
The model assigns no subsystems; reactions are grouped by the KEGG pathway of their KEGG reaction, so a group may be only a fragment of its pathway. Arrows are two-way because the pipeline did not curate directions.

- 2-oxoglutarate + L-phenylalanine <-> keto-phenylpyruvate + L-glutamate in the intracellular. L-Phenylalanine:2-oxoglutarate aminotransferase (EC 2.6.1.1, 2.6.1.24, 2.6.1.42, 2.6.1.5, 2.6.1.57, 2.6.1.58, 2.6.1.60, 2.6.1.7, 2.6.1.9), encoded by Bfae_22000 or Bfae_25490 or MetaCyc_GH3P_2396_MONOMER or MetaCyc_GH3P_746_MONOMER.
- H2O + NAD(+) + L-phenylalanine <-> H(+) + NADH(2-) + NH4(+) + keto-phenylpyruvate in the intracellular. L-phenylalanine:NAD+ oxidoreductase (deaminating) (EC 1.4.1.20, 1.4.1.9), encoded by Bfae_22000 or Bfae_25490.
- H(+) + NADH(2-) + dioxygen + (2E)-3-phenylprop-2-enoate <-> (2E)-3-(cis-5,6-dihydroxycyclohexa-1,3-dien-1-yl)prop-2-enoate + NAD(+) in the intracellular. trans-cinnamate,NADH:oxygen oxidoreductase (2,3-hydroxylating) (EC 1.14.12.19), encoded by Bfae_14640.
- H(+) + NADH(2-) + 3-phenylpropionate + dioxygen <-> 3-(cis-5,6-dihydroxycyclohexa-1,3-dienyl)propanoate + NAD(+) in the intracellular. 3-phenylpropanoate,NADH:oxygen oxidoreductase (2,3-hydroxylating) (EC 1.14.12.19), encoded by Bfae_14640.
- H(+) + NADH(2-) + 3-oxoadipyl-CoA(5-) <-> 3-hydroxyadipyl-CoA + NAD(+) in the intracellular. (S)-3-hydroxyacyl-CoA:NAD+ oxidoreductase (EC 1.1.1.157, 1.1.1.35), encoded by Bfae_00580 or MetaCyc_GH3P_57_MONOMER or MetaCyc_GH3P_3009_MONOMER.
- H(+) + NADH(2-) + acetyl-CoA(4-) <-> CoA + acetaldehyde + NAD(+) in the intracellular. acetaldehyde:NAD+ oxidoreductase (CoA-acetylating) (EC 1.2.1.10), no gene assigned.
- H(+) + H2O + 2-phenylacetamide <-> H(+) + NH4(+) + phenylacetate in the intracellular. 2-phenylacetamide amidohydrolase (EC 3.5.1.4), encoded by Bfae_12500.
- H2O + dioxygen + L-phenylalanine <-> NH4(+) + keto-phenylpyruvate + hydrogen peroxide in the intracellular. L-Phenylalanine:oxygen oxidoreductase (deaminating) (EC 1.4.3.2), encoded by Bfae_22000 or Bfae_25490.
- pyruvate + L-phenylalanine <-> keto-phenylpyruvate + L-alanine zwitterion in the intracellular. L-phenylalanine:pyruvate aminotransferase (EC 2.6.1.58), encoded by Bfae_22000 or Bfae_25490.
- diphosphate(3-) + AMP + phenylacetyl-CoA(4-) <-> CoA + ATP + phenylacetate in the intracellular. Phenylacetate:CoA ligase (EC 6.2.1.-, 6.2.1.30), no gene assigned.
- benzoate + glycine <-> N-benzoylglycine + H2O in the intracellular. N-Benzoylglycine amidohydrolase (EC 3.5.1.32), encoded by Bfae_19910.
- H2O + 2-Hydroxy-2,4-pentadienoate <-> 4-hydroxy-2-oxopentanoate in the intracellular. R02601 (EC 4.2.1.-, 4.2.1.80), encoded by MetaCyc_GH3P_62_MONOMER or MetaCyc_GH3P_1858_MONOMER.
- H2O + oxepin-CoA <-> 3-oxo-5,6-dehydrosuberyl-CoA semialdehyde in the intracellular. 2-oxepin-2(3H)-ylideneacetyl-CoA hydrolyase (EC 3.7.1.16), no gene assigned.
- H2O + 3-oxo-5,6-dehydrosuberyl-CoA semialdehyde + NADP(+) <-> 2 H(+) + 3-oxo-5,6-dehydrosuberyl-CoA + NADPH in the intracellular. 3-oxo-5,6-dehydrosuberyl-CoA semialdehyde:NADP+ oxidoreductase (EC 1.17.1.7), no gene assigned.
- oxepin-CoA <-> 2-(1,2-epoxy-1,2-dihydrophenyl)acetyl-CoA in the intracellular. 2-(1,2-epoxy-1,2-dihydrophenyl)acetyl-CoA isomerase (EC 5.3.3.18), encoded by MetaCyc_GH3P_462_MONOMER.
- H2O + 2-(1,2-epoxy-1,2-dihydrophenyl)acetyl-CoA + NADP(+) <-> H(+) + dioxygen + phenylacetyl-CoA(4-) + NADPH in the intracellular. phenylacetyl-CoA:oxygen oxidoreductase (1,2-epoxidizing) (EC 1.14.13.149), no gene assigned.

Genes: Bfae_22000, Bfae_25490, MetaCyc_GH3P_2396_MONOMER, MetaCyc_GH3P_746_MONOMER, Bfae_12500, Bfae_14640, Bfae_19910, Bfae_00580, MetaCyc_GH3P_57_MONOMER, MetaCyc_GH3P_3009_MONOMER, MetaCyc_GH3P_62_MONOMER, MetaCyc_GH3P_1858_MONOMER, MetaCyc_GH3P_462_MONOMER

Subsystem: Phenylalanine metabolism